One subsystem of AGORA2 Campylobacter jejuni subsp jejuni HB93 13, a genome-scale metabolic model of Campylobacter jejuni subsp jejuni HB93 13, version 2.01: 11 reactions and 14 genes.

- ADP + beta-L-Aldose 1-phosphate ⇌ ADP-aldose + phosphate in the cytosol. ADP:alpha-D-aldose-1-phosphate adenylyltransferase, encoded by WP_002856308.1 or WP_002856249.1.
- Amide + H2O ⇌ R total + Ammonium in the cytosol. Amide hydrolase, encoded by CJJHB9313_RS04820 or CJJHB9313_RS04670.
- 2,3-bisphosphonato-D-glycerate(5-) + ATP + H+ ⇌ ADP + Cyclic 2,3-bisphospho-D-glycerate + phosphate in the cytosol. cyclic 2,3-diphosphoglycerate synthase, encoded by CJJHB9313_RS07645.
- L-arginine + Glyceraldehyde 3-phosphate ⇌ H+ + L-N2-(2-Carboxyethyl)arginine + phosphate in the cytosol. D-Glyceraldehyde 3-phosphate phosphatase, encoded by CJJHB9313_RS02850 or WP_002857102.1.
- CO2 + H2O ⇌ H+ + Bicarbonate in the cytosol. Carboxylic Acid Dissociation (EC 4.2.1.1), encoded by WP_002851887.1 or CJJHB9313_RS02060. MetaNetX MNXR2856.
- N-Substituted-Aminoacyl-tRNA + H2O → N-Substituted-Amino-Acid + tRNA in the cytosol. Aminoacyl-tRNA Aminoacylhydrolase (EC 3.1.1.29), encoded by CJJHB9313_RS06470. Rhea 54451; KEGG R04238.
- 2-Hydroxymethylnaphthalene + NAD+ ⇌ 2-Naphthaldehyde + H+ + NADH in the cytosol. alcohol:NAD+ oxidoreductase, encoded by CJJHB9313_RS07375.
- 1-Hydroxymethylnaphthalene + NAD+ ⇌ 1-Naphthaldehyde + H+ + NADH in the cytosol. alcohol:NAD+ oxidoreductase, encoded by CJJHB9313_RS07375.
- Primary alcohol + NAD+ ⇌ Aldehyde + H+ + NADH in the cytosol. primary_alcohol:NAD+ oxidoreductase, encoded by CJJHB9313_RS07375.
- Hydrogen peroxide + methanol → formaldehyde + 2 H2O in the cytosol. Peroxidase (Multiple Substrates) (EC 1.11.1.21, 1.11.1.6, 1.11.1.7), encoded by (WP_002856117.1 or CJJHB9313_RS06645) or WP_002854219.1. Rhea 30694; KEGG R00602; MetaNetX MNXR103159.
- Secondary alcohol + NAD+ ⇌ H+ + Ketone + NADH in the cytosol. Secondary_alcohol:NAD+ oxidoreductase, encoded by CJJHB9313_RS07375.

Subsystem: Miscellaneous